1232438.0 (lanl/friendlyNets): Exchange and demand reactions
Organism: Clostridiales bacterium VE202-01
95 reactions.

Boundary reactions, extracellular space, both ways: H+; Adenosine; Galactose; L-methionine R-oxide; D-Lactate; Na+; L-Malate; Pb; Xylose; L-alanylglycine; Deoxyuridine; ala-L-Thr-L; ala-L-glu-L; Cd2+; Inosine; D-Fructose; Cytidine; Cu2+; L-Leucine; Thymidine; chromate; Cys-Gly; (R)-3-Hydroxybutanoate; Maltose; Gly-Met; Phosphate; L-Methionine; Deoxyadenosine; Uridine; ala-L-asp-L; Deoxycytidine; Gly-Phe; Spermidine; D-Methionine; L-Alanine; Gly-Cys; Deoxyguanosine; Putrescine; Gly-Gln; Deoxyinosine; D-Alanine; Fe2+; Formate; Gly-Tyr; Co2+; L-Methionine S-oxide; Hg2+; Ala-Leu; gly-asp-L; D-Glucose; TRHL; D-Ribose; gly-pro-L; Mg; L-Lactate; Gly-Leu; L-Isoleucine; BIOT; gly-glu-L; Ala-Gln; met-L-ala-L; L-Valine; gly-asn-L; K+; Ala-His; CELB; L-Lysine; tungstate; Ala-Ala; H2O; fe3; O2; CO2.

Boundary reactions, cytosol, leaves the system: Biomass; glycogen(n-1); S-Adenosyl-4-methylthio-2-oxobutanoate.

Boundary reactions, extracellular space, enters the system: Thiamin; Mn2+; Folate; Ornithine; Choline sulfate; Riboflavin; Chorismate; L-Tryptophan; GSH; Zn2+; Ca2+; CoA; BET; 8-Amino-7-oxononanoate; Heme; Cl-; 4-Hydroxybenzoate; 1,2-Diacyl-sn-glycerol dioctadecanoyl.

Boundary reactions, extracellular space, leaves the system: 7-8-Diaminononanoate.